One subsystem of AGORA2 Helicobacter pylori HLJHP256, a genome-scale metabolic model of Helicobacter pylori HLJHP256, version 2.01: 3 reactions and 4 genes.
Reactions are grouped by the subsystem they have in other AGORA2 strains.

1. Inositol-1, 4, 5-Trisphosphate 3-Kinase
   ATP + 1D-myo-inositol 1,4,5-trisphosphate(6-) → ADP + H+ + 1D-myo-inositol 1,3,4,5-tetrakisphosphate(8-)  (cytoplasm)
   Genes: WP_017281367.1 or B441_RS0101895

2. myo-Inositol-hexakisphosphate 6-phosphohydrolase
   H2O + myo-inositol hexakisphosphate(12-) ⇌ myo-inositol 1,3,4,5,6-pentakisphosphate(10-) + phosphate  (cytoplasm)
   Genes: B441_RS0100340

3. ATP:1-phosphatidyl-1D-myo-inositol-4-phosphate 5-phosphotransferase
   ATP + 1-phosphatidyl-1D-myo-inositol 4-phosphate(3-) ⇌ ADP + H+ + phosphatidylinositol 4,5-bisphosphate  (cytoplasm)
   Genes: WP_001216273.1

Subsystem: Inositol phosphate metabolism